De Novo Triacylglycerol Biosynthesis TG(21:0/13:0/8:0) (SMP0139198)

Organism: Mus musculus
Category: Metabolite Pathway / Metabolic

Summary:
A triglyceride (TG, triacylglycerol, TAG, or triacylglyceride) is an ester derived from glycerol and three fatty acids. Triglycerides are the main constituents of body fat in humans and other animals, as well as vegetable fat. They are also present in the blood to enable the bidirectional transference of adipose fat and blood glucose from the liver, and are a major component of human skin oils. (Wikipedia) De novo biosynthesis of triglycerides is also known as the phosphatidic acid pathway, and it is mainly associated with the liver and adipose tissue. All membrane-localized enzymes are coloured dark green in the image. First, dihydroxyacetone phosphate (or glycerone phosphate) from glycolysis is used by the cytosolic enzyme glycerol-3-phosphate dehydrogenase [NAD(+)] to synthesize sn-glycerol 3-phosphate. Second, the mitochondrial outer membrane enzyme glycerol-3-phosphate acyltransferase esterifies an acyl-group to the sn-1 position of sn-glycerol 3-phosphate to form 1-acyl-sn-glycerol 3-phosphate (lysophosphatidic acid or LPA). The next three steps are localized to the endoplasmic reticulum membrane. The enzyme 1-acyl-sn-glycerol-3-phosphate acyltransferase converts LPA into phosphatidic acid (1,2-diacyl-sn-glycerol 3-phosphate) by esterifying an acyl-group to the sn-2 position of the glycerol backbone. Next, magnesium-dependent phosphatidate phosphatase catalyzes the conversion of phosphatidic acid into diacylglycerol. Last, the enzyme diacylglycerol O-acyltransferase synthesizes triacylglycerol from diacylglycerol and a fatty acyl-CoA.

Reactions among these elements:
1. Dihydroxyacetone phosphate + NADH => Glycerol 3-phosphate + NAD; enzyme: Glycerol-3-phosphate dehydrogenase [NAD(+)], cytoplasmic (Gpd1)
2. Heneicosanoyl-CoA + Glycerol 3-phosphate => Coenzyme A + LysoPA(21:0/0:0); enzyme: Glycerol-3-phosphate acyltransferase (Gpam)
3. LysoPA(21:0/0:0) + Tridecanoyl-CoA => Coenzyme A + PA(21:0/13:0); enzyme: 1-Acyl-sn-glycerol-3-phosphate acyltransferase (Agpat2)
4. PA(21:0/13:0) + Water => DG(21:0/13:0/0:0) + Phosphate; enzyme: Phosphatidate phosphatase (Lpin1)
5. DG(21:0/13:0/0:0) + Octanoyl-CoA => TG(21:0/13:0/8:0) + Coenzyme A; enzyme: Diacylglycerol O-acyltransferase

Proteins:
Glycerol-3-phosphate dehydrogenase [NAD(+)], cytoplasmic (Gpd1, P13707); Glycerol-3-phosphate dehydrogenase [NAD(+)], cytoplasmic (Gpd1, Q5DTS5); Glycerol-3-phosphate acyltransferase; 1-acyl-sn-glycerol-3-phosphate acyltransferase

Genes in the diagram:
Gpam, Agpat1, Lpin1, Dgat1

Metabolites:
Coenzyme A; DG(21:0/13:0/0:0); Dihydroxyacetone phosphate; Glycerol 3-phosphate; Heneicosanoyl-CoA; Hydrogen Ion; LysoPA(21:0/0:0); NAD; NADH; Octanoyl-CoA; PA(21:0/13:0); Phosphate; TG(21:0/13:0/8:0); Tridecanoyl-CoA; Water

References:
PMID 3027100, PMID 3755721, PMID 3015943, PMID 1721057, PMID 16682971, PMID 16141072, PMID 9299423, PMID 14656967, PMID 15367102, PMID 11792863, PMID 11138012, PMID 9789033